AGORA2 Streptococcus mutans M230: Galactose metabolism
Organism: Streptococcus mutans M230
11 reactions and 15 genes.

reaction | equation | compartment | EC | gene rule | PMID
6-phospho-beta-galactosidase | H2O + Lactose 6-phosphate <-> 6-Phospho-D-galactose + D-glucose | cytosol | 3.2.1.85 | - | -
6-phospho-beta-galactosidase | H2O + Lactose 6-phosphate <-> 6-Phospho-D-galactose + beta D-glucose | cytosol | 3.2.1.85 | WP_002269416.1 or SMU108_RS06340 | -
galactose-6-phosphate isomerase | 6-Phospho-D-galactose <-> D-Tagatose 6-phosphate | cytosol | 5.3.1.26 | SMU108_RS00755 or SMU108_RS00760 | -
2-dehydro-3-deoxy-6-phosphogalactonate aldolase | 2-Dehydro-3-deoxy-D-galactonate 6-phosphate <-> Glyceraldehyde 3-phosphate + Pyruvate | cytosol | 4.1.2.21 | WP_002269567.1 or SMU108_RS04185 | -
Tagatose-bisphosphate aldolase | D-Tagatose 1,6-biphosphate <-> Dihydroxyacetone phosphate + Glyceraldehyde 3-phosphate | cytosol | 4.1.2.40 | - | -
Galactokinase | ATP + D-Galactose -> ADP + D-galactopyranose 1-phosphate + H+ | cytosol | 2.7.1.6 | WP_002269395.1 or SMU108_RS06485 | -
Galactose-1-Phosphate Uridylyltransferase | D-galactopyranose 1-phosphate + H+ + UTP <-> Diphosphate + UDP-D-galactose(2-) | cytosol | 2.7.7.10, 2.7.7.64 | SMU108_RS06490 or WP_002269394.1 | -
UDPglucose 4-Epimerase | UDPglucose <-> UDP-D-galactose(2-) | cytosol | 5.1.3.2 | SMU108_RS02370 or SMU108_RS06495 | -
UDPglucose-Hexose-1-Phosphate Uridylyltransferase | D-galactopyranose 1-phosphate + UDPglucose <-> D-Glucose 1-phosphate + UDP-D-galactose(2-) | cytosol | 2.7.7.12 | - | -
UTP-Glucose-1-Phosphate Uridylyltransferase | D-Glucose 1-phosphate + H+ + UTP <-> Diphosphate + UDPglucose | cytosol | 2.7.7.9 | SMU108_RS08440 or galU [WP_002262524.1] | -
1,4-Lactone hydroxyacylhydrolase | 1,4-Lactone + H2O <-> 4-Hydroxyacid + H+ | cytosol | - | WP_002269454.1 | -

Genes: WP_002269416.1, SMU108_RS06340, WP_002269567.1, SMU108_RS04185, SMU108_RS00755, SMU108_RS00760, WP_002269395.1, SMU108_RS06485, SMU108_RS06490, WP_002269394.1, SMU108_RS08440, galU, WP_002269454.1, SMU108_RS02370, SMU108_RS06495